One subsystem of AGORA2 Salmonella enterica subsp enterica serovar Gallinarum str 9, a genome-scale metabolic model of Salmonella enterica subsp enterica serovar Gallinarum str 9, version 2.01: 11 reactions and 18 genes.

1. 3-deoxy-D-arabino-heptulosonate 7-phosphate synthetase, EC 4.1.2.15
   D-Erythrose 4-phosphate + H2O + Phosphoenolpyruvate => 2-Dehydro-3-deoxy-D-arabino-heptonate 7-phosphate + phosphate  (cytosol)
   Genes: unknown gene and (SG9_RS10875 or SG9_RS15435 or SG9_RS19385) and unknown gene
   MetaNetX MNXR1486

2. 3-dehydroquinate synthase, EC 4.2.3.4
   2-Dehydro-3-deoxy-D-arabino-heptonate 7-phosphate => 3-Dehydroquinate + phosphate  (cytosol)
   Genes: SG9_RS25525
   MetaNetX MNXR1594

3. 3-dehydroquinate dehydratase, irreversible, EC 4.2.1.10
   3-Dehydroquinate => 3-Dehydroshikimate + H2O  (cytosol)
   Genes: SG9_RS15385
   MetaNetX MNXR55233

4. shikimate dehydrogenase, EC 1.1.1.25
   3-Dehydroshikimate + H+ + NADPH <=> NADP+ + Shikimate  (cytosol)
   Genes: SG9_RS25925 or SG9_RS15380 or SG9_RS23860
   MetaNetX MNXR55917

5. shikimate kinase, EC 2.7.1.71
   ATP + Shikimate => ADP + H+ + Shikimate 5-phosphate  (cytosol)
   Genes: 909947.3.4239_1.peg or 909947.3.433_3.peg
   MetaNetX MNXR4842

6. 3-phosphoshikimate 1-carboxyvinyltransferase, EC 2.5.1.19
   Phosphoenolpyruvate + Shikimate 5-phosphate <=> 5-O-(1-Carboxyvinyl)-3-phosphoshikimate + phosphate  (cytosol)
   Genes: 909947.3.997_6.peg
   MetaNetX MNXR4464

7. chorismate synthase, EC 4.2.3.5
   5-O-(1-Carboxyvinyl)-3-phosphoshikimate => chorismate + phosphate  (cytosol)
   Genes: 909947.3.2587.peg
   MetaNetX MNXR1160

8. chorismate mutase, EC 5.4.99.5
   chorismate => Prephenate  (cytosol)
   Genes: 909947.3.2829_10_13.peg or 909947.3.2831_10_23.peg
   MetaNetX MNXR1159

9. L-arogenate:2-oxoglutarate aminotransferase, EC 2.6.1.57
   L-Arogenate + Oxaloacetate <=> L-aspartate + Prephenate  (cytosol)
   Genes: 909947.3.1017_21.peg or 909947.3.2255_20.peg or 909947.3.3552_21.peg or 909947.3.4388_16.peg
   MetaNetX MNXR8691

10. prephenate dehydratase, EC 4.2.1.51
   H+ + Prephenate => CO2 + H2O + keto-phenylpyruvate  (cytosol)
   Genes: 909947.3.2829_10_13.peg
   MetaNetX MNXR4404

11. Phenylalanine Transaminase, EC 2.6.1.1, 2.6.1.42, 2.6.1.5, 2.6.1.57, 2.6.1.58, 2.6.1.9
   2-Oxoglutarate + L-phenylalanine <=> L-glutamate + keto-phenylpyruvate  (cytosol)
   Genes: 909947.3.1017_21.peg or 909947.3.2255_20.peg or 909947.3.3552_21.peg or 909947.3.4388_16.peg
   Rhea 25155; KEGG R00694; MetaNetX MNXR102631

Subsystem: Phenylalanine metabolism